Purine metabolism in Ignicoccus hospitalis (strain KIN4/I / DSM 18386 / JCM 14125)
Subsystem of Path2Models BMID000000140692, a genome-scale metabolic model of Ignicoccus hospitalis (strain KIN4/I / DSM 18386 / JCM 14125). It holds 48 reactions and 82 genes.
The model assigns no subsystems; reactions are grouped by the KEGG pathway of their KEGG reaction, so a group may be only a fragment of its pathway. Arrows are two-way because the pipeline did not curate directions.

reaction | equation | compartment | EC | gene rule | PMID
MNXR55861_i: ATP:D-ribose-5-phosphate diphosphotransferase | H(+) + AMP + 5-phosphoribosyl diphosphate <-> ATP + D-ribose 5-phosphate | intracellular | 2.7.6.1 | prs [Igni_0252] or MetaCyc_GHYN_262_MONOMER | -
MNXR55844_i: D-Ribose 1,5-phosphomutase | alpha-D-ribose 1-phosphate(2-) <-> D-ribose 5-phosphate | intracellular | 5.4.2.2, 5.4.2.7 | glmM [Igni_0885] | -
MNXR55597_i: 5-phosphoribosylamine:diphosphate phospho-alpha-D-ribosyltransferase (glutamate-amidating) | H2O + L-glutamine zwitterion + 5-phosphoribosyl diphosphate <-> diphosphate(3-) + 5-phosphonato-D-ribosylaminium(1-) + L-glutamate | intracellular | 2.4.2.14 | IGNI_RS03120 [Igni_0600] or purF [Igni_0902] or MetaCyc_GHYN_928_MONOMER or MetaCyc_GHYN_620_MONOMER | -
MNXR32727_i: Xanthosine-5'-phosphate:L-glutamine amido-ligase (AMP-forming) | H2O + 5'-xanthylate(2-) + ATP + L-glutamine zwitterion <-> 2 H(+) + diphosphate(3-) + GMP(3-) + AMP + L-glutamate | intracellular | 6.3.4.1, 6.3.5.2 | IGNI_RS03320 [Igni_0637] or IGNI_RS06950 [Igni_1345] or MetaCyc_GHYN_659_MONOMER or MetaCyc_GHYN_1387_MONOMER | -
MNXR55855_i: 5'-Phosphoribosylformylglycinamide:L-glutamine amido-ligase (ADP-forming) | H2O + ATP + L-glutamine zwitterion + N(2)-formyl-N(1)-(5-phospho-D-ribosyl)glycinamide(2-) <-> H(+) + 2-(Formamido)-N1-(5-prime-phosphoribosyl)acetamidine + ADP + L-glutamate + phosphate | intracellular | 6.3.5.3 | purQ [Igni_0845] or purL [Igni_1252] or MetaCyc_GHYN_1287_MONOMER or MetaCyc_GHYN_871_MONOMER | -
MNXR55853_i: 2-(Formamido)-N1-(5-phosphoribosyl)acetamidine cyclo-ligase (ADP-forming) | H(+) + ATP + 2-(Formamido)-N1-(5-prime-phosphoribosyl)acetamidine <-> H(+) + 5-amino-1-(5-phosphonato-D-ribosyl)imidazol-3-ium + ADP + phosphate | intracellular | 6.3.3.1 | IGNI_RS01610 [Igni_0311] or MetaCyc_GHYN_322_MONOMER | -
MNXR592_i: 1-(5-phospho-D-ribosyl)-5-amino-4-imidazolecarboxylate carboxy-lyase | 2 H(+) + 5-amino-1-(5-phosphonato-D-ribosyl)imidazole-4-carboxylate <-> CO(2) + 5-amino-1-(5-phosphonato-D-ribosyl)imidazol-3-ium | intracellular | 4.1.1.21 | MetaCyc_GHYN_346_MONOMER | -
MNXR1064_i: ATP:carbamate phosphotransferase | 2 H(+) + carbamoyl phosphate(2-) + ADP <-> CO(2) + NH4(+) + ATP | intracellular | 2.7.2.2 | - | -
MNXR2788_i: Xanthosine-5'-phosphate:ammonia ligase (AMP-forming) | 2 H(+) + diphosphate(3-) + GMP(3-) + AMP <-> NH4(+) + 5'-xanthylate(2-) + ATP | intracellular | 6.3.4.1, 6.3.5.2 | IGNI_RS03320 [Igni_0637] or IGNI_RS06950 [Igni_1345] or MetaCyc_GHYN_659_MONOMER | -
MNXR3896_i: XTP pyrophosphohydrolase | H(+) + diphosphate(3-) + 5'-xanthylate(2-) <-> XTP(3-) + H2O | intracellular | 3.6.1.-, 3.6.1.19 | IGNI_RS00940 [Igni_0179] | -
MNXR3897_i: GTP diphosphohydrolase (diphosphate-forming) | H2O + GTP <-> H(+) + diphosphate(3-) + GMP(3-) | intracellular | 3.5.4.25, 3.6.1.19, 3.6.1.55, 3.6.1.8, 3.6.1.9 | IGNI_RS00940 [Igni_0179] | -
MNXR485_i: ATP diphosphate-lyase (cyclizing; 3',5'-cyclic-AMP-forming) | ATP <-> diphosphate(3-) + 3',5'-cyclic AMP(1-) | intracellular | 4.6.1.1 | cyaB [Igni_0507] or MetaCyc_GHYN_522_MONOMER | -
MNXR59150_i: ATP:polynucleotide adenylyltransferase | ATP + A 3'-phosphopolynucleotide <-> diphosphate(3-) + A 3'-phosphopolynucleotide | intracellular | 2.7.7.19, 2.7.7.48, 2.7.7.6 | spt4 [Igni_0083] or IGNI_RS00455 [Igni_0084] or IGNI_RS00785 [Igni_0151] or IGNI_RS00960 [Igni_0183] or IGNI_RS00980 [Igni_0187] or IGNI_RS01260 [Igni_0243] or rpoA2 [Igni_0244] or IGNI_RS02990 [Igni_0575] or IGNI_RS03390 [Igni_0651] or IGNI_RS03395 [Igni_0652] or IGNI_RS05075 [Igni_0988] or IGNI_RS05995 [Igni_1165] or IGNI_RS06595 [Igni_1282] or IGNI_RS01895 [Igni_0366] or IGNI_RS04395 [Igni_0852] | -
MNXR59156_i: GTP:RNA guanylyltransferase (DNA-directed) | A 3'-phosphopolynucleotide + GTP <-> diphosphate(3-) + A 3'-phosphopolynucleotide | intracellular | 2.7.7.48, 2.7.7.6 | spt4 [Igni_0083] or IGNI_RS00455 [Igni_0084] or IGNI_RS00785 [Igni_0151] or IGNI_RS00960 [Igni_0183] or IGNI_RS00980 [Igni_0187] or IGNI_RS01260 [Igni_0243] or rpoA2 [Igni_0244] or IGNI_RS02990 [Igni_0575] or IGNI_RS03390 [Igni_0651] or IGNI_RS03395 [Igni_0652] or IGNI_RS05075 [Igni_0988] or IGNI_RS05995 [Igni_1165] or IGNI_RS06595 [Igni_1282] or IGNI_RS01895 [Igni_0366] or IGNI_RS04395 [Igni_0852] | -
MNXR14582_i: Deoxyadenosine 5'-triphosphate:DNA deoxynucleotidyltransferase (DNA-directed) | diphosphate(3-) + DNA <-> dATP + DNA | intracellular | 2.7.7.7 | IGNI_RS00340 [Igni_0062] or IGNI_RS00425 [Igni_0078] or IGNI_RS03575 [Igni_0690] | -
MNXR4645_i: 2'-Deoxyadenosine 5'-triphosphate:oxydized-thioredoxin 2'-oxidoreductase | thioredoxin + ATP <-> thioredoxin disulfide + H2O + dATP | intracellular | 1.17.4.2 | IGNI_RS00205 [Igni_0036] | -
MNXR55765_i: ATP:dADP phosphotransferase | ATP + dADP <-> dATP + ADP | intracellular | 2.7.4.6 | ndk [Igni_0725] or MetaCyc_GHYN_747_MONOMER | -
MNXR59224_i: dATP:pyruvate 2-O-phosphotransferase | pyruvate + dATP <-> H(+) + dADP + phosphoenolpyruvate | intracellular | 2.7.1.40 | ndk [Igni_0725] | -
MNXR55198_i: ATP:dAMP phosphotransferase | dADP + ADP <-> ATP + dAMP | intracellular | 2.7.4.11, 2.7.4.3 | IGNI_RS06175 [Igni_1198] | -
MNXR55886_i: 2'-Deoxyadenosine 5'-diphosphate:oxidized-thioredoxin 2'-oxidoreductase | thioredoxin + ADP <-> thioredoxin disulfide + H2O + dADP | intracellular | 1.17.4.1 | - | -
MNXR4647_i: 2'-Deoxyguanosine 5'-triphosphate:oxydized-thioredoxin 2'-oxidoreductase | thioredoxin + GTP <-> thioredoxin disulfide + H2O + dGTP(3-) | intracellular | 1.17.4.2 | IGNI_RS00205 [Igni_0036] | -
MNXR55762_i: ATP:dGDP phosphotransferase | H(+) + ATP + dGDP <-> dGTP(3-) + ADP | intracellular | 2.7.4.6 | ndk [Igni_0725] or MetaCyc_GHYN_747_MONOMER | -
MNXR14583_i: Deoxyguanosine 5'-triphosphate:DNA deoxynucleotidyltransferase (DNA-directed) | diphosphate(3-) + DNA <-> dGTP(3-) + DNA | intracellular | 2.7.7.7 | IGNI_RS00340 [Igni_0062] or IGNI_RS00425 [Igni_0078] or IGNI_RS03575 [Igni_0690] | -
MNXR3894_i: 2'-Deoxyguanosine 5'-triphosphate diphosphohydrolase | H2O + dGTP(3-) <-> H(+) + diphosphate(3-) + dGMP(2-) | intracellular | 3.5.4.25, 3.6.1.-, 3.6.1.19, 3.6.1.23, 3.6.1.55, 3.6.1.56 | IGNI_RS00940 [Igni_0179] | -
MNXR4764_i: ATP:sulfate adenylyltransferase | H(+) + ATP + sulfate <-> diphosphate(3-) + adenosine 5'-phosphosulfate | intracellular | 2.7.7.4 | sat [Igni_0970] or MetaCyc_GHYN_997_MONOMER or MetaCyc_GHYN_1182_MONOMER | -
MNXR513_i: ATP:adenylylsulfate 3'-phosphotransferase | H(+) + 3'-phosphoadenosine-5'-phosphosulfate + ADP <-> adenosine 5'-phosphosulfate + ATP | intracellular | 2.7.1.25 | cysC [Igni_0968] or MetaCyc_GHYN_995_MONOMER | -
MNXR3904_i: Inosine 5'-triphosphate pyrophosphohydrolase | H2O + ITP(3-) <-> H(+) + diphosphate(3-) + IMP(2-) | intracellular | 3.6.1.-, 3.6.1.19, 3.6.1.8 | IGNI_RS00940 [Igni_0179] | -
MNXR54990_i: IMP:L-aspartate ligase (GDP-forming) | H(+) + IMP(2-) + L-aspartate(1-) + GTP <-> 2 H(+) + GDP(2-) + N(6)-(1,2-dicarboxylatoethyl)-AMP(4-) + phosphate | intracellular | 6.3.4.4 | IGNI_RS01790 [Igni_0346] or MetaCyc_GHYN_358_MONOMER | -
MNXR514_i: N6-(1,2-dicarboxyethyl)AMP AMP-lyase (fumarate-forming) | AMP + fumarate(2-) <-> N(6)-(1,2-dicarboxylatoethyl)-AMP(4-) | intracellular | 4.3.2.2 | purB [Igni_0400] or MetaCyc_GHYN_414_MONOMER | -
MNXR55757_i: ATP:GDP phosphotransferase | H(+) + GTP + ADP <-> ATP + GDP(2-) | intracellular | 2.7.4.6, 2.7.4.8 | ndk [Igni_0725] or MetaCyc_GHYN_747_MONOMER | -
MNXR59149_i: GTP:pyruvate 2-O-phosphotransferase | H(+) + pyruvate + GTP <-> H(+) + GDP(2-) + phosphoenolpyruvate | intracellular | 2.7.1.40 | ndk [Igni_0725] | -
MNXR55786_i: GTP phosphohydrolase | H(+) + H2O + GTP <-> H(+) + GDP(2-) + phosphate | intracellular | 3.6.1.15, 3.6.1.3, 3.6.1.5, 3.6.5.-, 3.6.5.1, 3.6.5.2, 3.6.5.3, 3.6.5.4, 3.6.5.5, 3.6.5.6, 3.6.5.n1 | MetaCyc_GHYN_819_MONOMER or MetaCyc_GHYN_1246_MONOMER | -
MNXR4545_i: ATP:pyruvate 2-O-phosphotransferase | pyruvate + ATP <-> H(+) + ADP + phosphoenolpyruvate | intracellular | 2.7.1.40 | ndk [Igni_0725] or ppsA [Igni_1113] | -
MNXR59293_i: dGTP:pyruvate 2-O-phosphotransferase | pyruvate + dGTP(3-) <-> H(+) + dGDP + phosphoenolpyruvate | intracellular | 2.7.1.40 | ndk [Igni_0725] | -
MNXR55792_i: 2'-Deoxyinosine-5'-triphosphate pyrophosphohydrolase | dITP + H2O <-> H(+) + diphosphate(3-) + dIMP | intracellular | 3.6.1.-, 3.6.1.19 | IGNI_RS00940 [Igni_0179] | -
MNXR2843_i: GTP diphosphate-lyase (cyclizing; 3',5'-cyclic-GMP-forming) | diphosphate(3-) + 3',5'-cyclic GMP(1-) <-> GTP | intracellular | 4.6.1.1, 4.6.1.2 | cyaB [Igni_0507] | -
MNXR4421_i: 5-Phospho-D-ribosylamine:glycine ligase (ADP-forming) | H(+) + N(1)-(5-phospho-D-ribosyl)glycinamide(1-) + ADP + phosphate <-> glycine + ATP + 5-phosphonato-D-ribosylaminium(1-) | intracellular | 6.3.4.13 | purD [Igni_0165] or MetaCyc_GHYN_171_MONOMER | -
MNXR515_i: 1-(5'-Phosphoribosyl)-5-amino-4-(N-succinocarboxamide)-imidazole AMP-lyase | (2S)-2-[5-amino-1-(5-O-phosphonato-beta-D-ribosyl)imidazole-4-carboxamido]succinate <-> 5-amino-1-(5-phospho-D-ribosyl)imidazole-4-carboxamide(2-) + fumarate(2-) | intracellular | 4.3.2.2 | purB [Igni_0400] or MetaCyc_GHYN_414_MONOMER | -
MNXR589_i: 5-formaminoimidazole-4-carboxamide-1-beta-D-ribofuranosyl 5'-monophosphate synthetase | ATP + 5-amino-1-(5-phospho-D-ribosyl)imidazole-4-carboxamide(2-) + formate <-> 5-formamido-1-(5-phospho-D-ribosyl)imidazole-4-carboxamide(2-) + ADP + phosphate | intracellular | 6.3.4.- | IGNI_RS02295 [Igni_0442] or IGNI_RS04850 [Igni_0943] or MetaCyc_GHYN_457_MONOMER or MetaCyc_GHYN_969_MONOMER | -
MNXR588_i: 10-Formyltetrahydrofolate:5'-phosphoribosyl-5-amino-4-imidazolecarboxamide formyltransferase | 10-formyltetrahydrofolate(2-) + 5-amino-1-(5-phospho-D-ribosyl)imidazole-4-carboxamide(2-) <-> 5-formamido-1-(5-phospho-D-ribosyl)imidazole-4-carboxamide(2-) + (6S)-5,6,7,8-tetrahydrofolate | intracellular | 2.1.2.3 | IGNI_RS02295 [Igni_0442] or IGNI_RS04850 [Igni_0943] or purT [Igni_1416] | -
MNXR2551_i: 10-Formyltetrahydrofolate:5'-phosphoribosylglycinamide formyltransferase | H(+) + N(2)-formyl-N(1)-(5-phospho-D-ribosyl)glycinamide(2-) + (6S)-5,6,7,8-tetrahydrofolate <-> 10-formyltetrahydrofolate(2-) + N(1)-(5-phospho-D-ribosyl)glycinamide(1-) | intracellular | 2.1.2.2 | purT [Igni_1416] | -
MNXR4425_i: 1-(5-Phosphoribosyl)-5-amino-4-carboxyimidazole:L-aspartate ligase (ADP-forming) | H(+) + (2S)-2-[5-amino-1-(5-O-phosphonato-beta-D-ribosyl)imidazole-4-carboxamido]succinate + ADP + phosphate <-> ATP + L-aspartate(1-) + 5-amino-1-(5-phosphonato-D-ribosyl)imidazole-4-carboxylate | intracellular | 6.3.2.6 | IGNI_RS04355 [Igni_0843] or MetaCyc_GHYN_869_MONOMER | -
MNXR591_i: 5-carboxyamino-1-(5-phospho-D-ribosyl)imidazole carboxymutase | 5-amino-1-(5-phosphonato-D-ribosyl)imidazole-4-carboxylate <-> 5-carboxylatoamino-1-(5-O-phosphonato-D-ribosyl)imidazole(3-) | intracellular | 5.4.99.18 | purE [Igni_0334] | -
MNXR883_i: ATP:ADP phosphatransferase | ATP + ADP <-> ATP + ADP | intracellular | 2.4.2.12, 2.7.4.6, 3.6.4.10 | ndk [Igni_0725] | -
MNXR479_i: ATP:AMP phosphotransferase | AMP + ATP <-> 2 ADP | intracellular | 2.7.4.3 | IGNI_RS06175 [Igni_1198] or MetaCyc_GHYN_1232_MONOMER | -
MNXR55766_i: ATP:IDP phosphotransferase | H(+) + ATP + IDP <-> ITP(3-) + ADP | intracellular | 2.7.4.6 | ndk [Igni_0725] | -
MNXR55758_i: ATP:dIDP phosphotransferase | dIDP + ATP <-> dITP + ADP | intracellular | 2.7.4.6 | ndk [Igni_0725] | -
MNXR892_i: ATP phosphohydrolase | H2O + ATP <-> H(+) + ADP + phosphate | intracellular | 3.6.3.6 | IGNI_RS05480 [Igni_1066] or IGNI_RS03170 [Igni_0609] or IGNI_RS03525 [Igni_0679] or IGNI_RS03530 [Igni_0680] or IGNI_RS03535 [Igni_0682] or IGNI_RS05555 [Igni_1080] or IGNI_RS05560 [Igni_1081] or IGNI_RS06725 [Igni_1305] or MetaCyc_GHYN_215_MONOMER or MetaCyc_GHYN_231_MONOMER or MetaCyc_GHYN_960_MONOMER or MetaCyc_GHYN_1024_MONOMER or MetaCyc_GHYN_1280_MONOMER or MetaCyc_GHYN_715_MONOMER or MetaCyc_GHYN_607_MONOMER or MetaCyc_GHYN_1482_MONOMER | -

Genes: prs, MetaCyc_GHYN_262_MONOMER, glmM, IGNI_RS03120, purF, MetaCyc_GHYN_928_MONOMER, MetaCyc_GHYN_620_MONOMER, purD, MetaCyc_GHYN_171_MONOMER, purT, IGNI_RS01610, MetaCyc_GHYN_322_MONOMER, purB, MetaCyc_GHYN_414_MONOMER, IGNI_RS04355, MetaCyc_GHYN_869_MONOMER, cyaB, MetaCyc_GHYN_522_MONOMER, spt4, IGNI_RS00455, IGNI_RS00785, IGNI_RS00960, IGNI_RS00980, IGNI_RS01260, rpoA2, IGNI_RS02990, IGNI_RS03390, IGNI_RS03395, IGNI_RS05075, IGNI_RS05995, IGNI_RS06595, IGNI_RS01895, IGNI_RS04395, IGNI_RS00205, IGNI_RS00340, IGNI_RS00425, IGNI_RS03575, ndk, MetaCyc_GHYN_747_MONOMER, IGNI_RS06175, MetaCyc_GHYN_1232_MONOMER, IGNI_RS01790, MetaCyc_GHYN_358_MONOMER, IGNI_RS03320, IGNI_RS06950, MetaCyc_GHYN_659_MONOMER, MetaCyc_GHYN_1387_MONOMER, sat, MetaCyc_GHYN_997_MONOMER, MetaCyc_GHYN_1182_MONOMER, cysC, MetaCyc_GHYN_995_MONOMER, purQ, purL, MetaCyc_GHYN_1287_MONOMER, MetaCyc_GHYN_871_MONOMER, IGNI_RS00940, IGNI_RS05480, IGNI_RS03170, IGNI_RS03525, IGNI_RS03530, IGNI_RS03535, IGNI_RS05555, IGNI_RS05560, IGNI_RS06725, MetaCyc_GHYN_215_MONOMER, MetaCyc_GHYN_231_MONOMER, MetaCyc_GHYN_960_MONOMER, MetaCyc_GHYN_1024_MONOMER, MetaCyc_GHYN_1280_MONOMER, MetaCyc_GHYN_715_MONOMER, MetaCyc_GHYN_607_MONOMER, MetaCyc_GHYN_1482_MONOMER, IGNI_RS02295, IGNI_RS04850, MetaCyc_GHYN_457_MONOMER, MetaCyc_GHYN_969_MONOMER, purE, ppsA, MetaCyc_GHYN_819_MONOMER, MetaCyc_GHYN_1246_MONOMER, MetaCyc_GHYN_346_MONOMER